Riboflavin metabolism in Phytoplasma australiense
Subsystem of Path2Models BMID000000140963, a genome-scale metabolic model of Phytoplasma australiense. It holds 3 reactions and 2 genes.
The model assigns no subsystems; reactions are grouped by the KEGG pathway of their KEGG reaction, so a group may be only a fragment of its pathway. Arrows are two-way because the pipeline did not curate directions.

1. ATP:FMN adenylyltransferase (MNXR55426_i), EC 2.7.7.2
   H(+) + ATP + flavin mononucleotide <-> diphosphate(3-) + FAD  (intracellular)
   Genes: PAa_0451
   KEGG R00161

2. ATP:riboflavin 5'-phosphotransferase (MNXR55877_i), EC 2.7.1.26
   H(+) + flavin mononucleotide + ADP <-> riboflavin + ATP  (intracellular)
   Genes: PAa_0451 or MetaCyc_GJ8P_459_MONOMER
   KEGG R00549

3. CTP:riboflavin 5'-phosphotransferase (MNXR57281_i), EC 2.7.1.161
   H(+) + CDP + flavin mononucleotide <-> riboflavin + CTP(3-)  (intracellular)
   Genes: PAa_0451
   KEGG R08574